One subsystem of ijo1366_netrxn_irreversible2 (dmccloskey/SBaaS), a genome-scale metabolic model of Escherichia coli str. K-12 substr. MG1655: 21 reactions and 7 genes.

1. calcium (Ca+2) transport via diffusion (extracellular to periplasm), EC 3.6.3.8
   Calcium [extracellular] => Calcium [periplasm]
   Genes: phoE or ompF or ompN or ompC

2. chloride (Cl-1) transport via diffusion (extracellular to periplasm)
   Chloride [extracellular] => Chloride [periplasm]
   Genes: phoE or ompF or ompN or ompC

3. cobalt (Co+2) transport via diffusion (extracellular to periplasm)
   Co2+ [extracellular] => Co2+ [periplasm]
   Genes: phoE or ompF or ompN or ompC

4. copper (Cu+2) transport via diffusion (extracellular to periplasm)
   Cu2+ [extracellular] => Cu2+ [periplasm]
   Genes: ompC or phoE or ompF or ompN

5. iron (II) transport via diffusion (extracellular to periplasm)
   Fe2+ [extracellular] => Fe2+ [periplasm]
   Genes: phoE or ompF or ompN or ompC

6. potassium transport via diffusion (extracellular to periplasm)
   potassium [extracellular] => potassium [periplasm]
   Genes: phoE or ompF or ompN or ompC

7. magnesium (Mg+2) transport via diffusion (extracellular to periplasm)
   magnesium [extracellular] => magnesium [periplasm]
   Genes: phoE or ompF or ompN or ompC

8. Manganese (Mn+2) transport via diffusion (extracellular to periplasm)
   Mn2+ [extracellular] => Mn2+ [periplasm]
   Genes: phoE or ompF or ompN or ompC

9. molybdate transport via diffusion (extracellular to periplasm)
   Molybdate [extracellular] => Molybdate [periplasm]
   Genes: phoE or ompF or ompN or ompC

10. ammonia transport via diffusion (extracellular to periplasm)
   Ammonium [extracellular] => Ammonium [periplasm]
   Genes: phoE or ompF or ompN or ompC

11. nickel transport via diffusion (extracellular to periplasm)
   nickel [extracellular] => nickel [periplasm]
   Genes: phoE or ompF or ompN or ompC

12. oxygen transport via diffusion (extracellular to periplasm)
   O2 [extracellular] => O2 [periplasm]
   Genes: phoE or ompF or ompN or ompC

13. phosphate transport via diffusion (extracellular to periplasm)
   Phosphate [extracellular] => Phosphate [periplasm]
   Genes: phoE or ompF or ompN or ompC

14. sulfate transport via diffusion (extracellular to periplasm)
   Sulfate [extracellular] => Sulfate [periplasm]
   Genes: phoE or ompF or ompN or ompC

15. zinc (Zn+2) transport via diffusion (extracellular to periplasm)
   Zinc [extracellular] => Zinc [periplasm]
   Genes: phoE or ompF or ompN or ompC

16. 5MTRtex_reverse
   5-Methylthio-D-ribose [periplasm] => 5-Methylthio-D-ribose [extracellular]
   Genes: ompN or ompF or ompC or phoE

17. ACtex_reverse
   Acetate [periplasm] => Acetate [extracellular]
   Genes: phoE or ompF or ompN or ompC

18. CO2tex_reverse
   CO2 [periplasm] => CO2 [extracellular]
   Genes: phoE or ompF or ompN or ompC

19. H2Otex_reverse
   H2O [periplasm] => H2O [extracellular]
   Genes: ompA or ompL or ompC or phoE or ompG or ompN or ompF (can also be spontaneous)

20. Htex_reverse
   H+ [periplasm] => H+ [extracellular]
   Genes: ompF or ompN or ompC or phoE

21. MEOHtex_reverse
   Methanol [periplasm] => Methanol [extracellular]
   Genes: ompN or ompF or ompC or phoE

Genes: phoE, ompF, ompN, ompC, ompA, ompL, ompG

Subsystem: Transport, Outer Membrane Porin